Reactions with no subsystem in an organism or community that the file does not name (part 237 of 494)
Subsystem of ME_matrix_GlcAer_WT (opencobra/cobratoolbox), a genome-scale metabolic model of an organism or community that the file does not name. It holds 61636 reactions.

- 270 EF-G.GTP + 11 EF-Tu.GTP.ala1-tRNA + 6 EF-Tu.GTP.ala2-tRNA + 4 EF-Tu.GTP.arg1-tRNA + 12 EF-Tu.GTP.asn1-tRNA + 8 EF-Tu.GTP.asp1-tRNA + 5 EF-Tu.GTP.gln1-tRNA + 2 EF-Tu.GTP.gln2-tRNA + 8 EF-Tu.GTP.glu1-tRNA + 15 EF-Tu.GTP.gly1-tRNA + EF-Tu.GTP.glyT-tRNA + EF-Tu.GTP.glyU-tRNA + 7 EF-Tu.GTP.hisR-tRNA + 24 EF-Tu.GTP.ile1-tRNA + EF-Tu.GTP.ile2-tRNA + 35 EF-Tu.GTP.leu1-tRNA + 4 EF-Tu.GTP.leu2-tRNA + 3 EF-Tu.GTP.leuU-tRNA + 3 EF-Tu.GTP.leuZ-tRNA + 10 EF-Tu.GTP.lys1-tRNA + 10 EF-Tu.GTP.met1-tRNA + 20 EF-Tu.GTP.phe1-tRNA + 7 EF-Tu.GTP.pro1-tRNA + 3 EF-Tu.GTP.pro2-tRNA + EF-Tu.GTP.proL-tRNA + 4 EF-Tu.GTP.proM-tRNA + 2 EF-Tu.GTP.ser1-tRNA + 3 EF-Tu.GTP.ser2-tRNA + 3 EF-Tu.GTP.ser3-tRNA + 3 EF-Tu.GTP.serT-tRNA + 6 EF-Tu.GTP.serV-tRNA + 3 EF-Tu.GTP.thr1-tRNA + 7 EF-Tu.GTP.thr3-tRNA + 2 EF-Tu.GTP.thrU-tRNA + 7 EF-Tu.GTP.trpT-tRNA + 6 EF-Tu.GTP.tyr1-tRNA + 15 EF-Tu.GTP.val1-tRNA + 3 EF-Tu.GTP.val2-tRNA + 5 EF-Tu.GTP.val3-tRNA + 1350 mg2 + rib_ini_b3738_1 -> rib_70_elo1_b3738_1_cplx. tl_elo_b3738_1_rib1, no gene assigned.
- 269 H2O + rib_70_elo1_b3738_1_cplx -> 269 EF-G.GDP + 269 EF-Tu.GDP + 11 ala1_tRNA + 6 ala2_tRNA + 4 arg1_tRNA + 12 asn1_tRNA + 8 asp1_tRNA + fmet_tRNA + 5 gln1_tRNA + 2 gln2_tRNA + 8 glu1_tRNA + 15 gly1_tRNA + glyT_tRNA + glyU_tRNA + 538 H+ + 6 hisR_tRNA + 24 ile1_tRNA + ile2_tRNA + 35 leu1_tRNA + 4 leu2_tRNA + 3 leuU_tRNA + 3 leuZ_tRNA + 10 lys1_tRNA + 10 met1_tRNA + 1350 mg2 + 20 phe1_tRNA + 538 Phosphate + 7 pro1_tRNA + 3 pro2_tRNA + proL_tRNA + 4 proM_tRNA + rib_70_elo2_b3738_1_cplx + 2 ser1_tRNA + 3 ser2_tRNA + 3 ser3_tRNA + 3 serT_tRNA + 6 serV_tRNA + 3 thr1_tRNA + 7 thr3_tRNA + 2 thrU_tRNA + 7 trpT_tRNA + 6 tyr1_tRNA + 15 val1_tRNA + 3 val2_tRNA + 5 val3_tRNA. tl_elo_b3738_1_rib2, no gene assigned.
- 1890 EF-G.GTP + 77 EF-Tu.GTP.ala1-tRNA + 42 EF-Tu.GTP.ala2-tRNA + 28 EF-Tu.GTP.arg1-tRNA + 84 EF-Tu.GTP.asn1-tRNA + 56 EF-Tu.GTP.asp1-tRNA + 35 EF-Tu.GTP.gln1-tRNA + 14 EF-Tu.GTP.gln2-tRNA + 56 EF-Tu.GTP.glu1-tRNA + 105 EF-Tu.GTP.gly1-tRNA + 7 EF-Tu.GTP.glyT-tRNA + 7 EF-Tu.GTP.glyU-tRNA + 49 EF-Tu.GTP.hisR-tRNA + 168 EF-Tu.GTP.ile1-tRNA + 7 EF-Tu.GTP.ile2-tRNA + 245 EF-Tu.GTP.leu1-tRNA + 28 EF-Tu.GTP.leu2-tRNA + 21 EF-Tu.GTP.leuU-tRNA + 21 EF-Tu.GTP.leuZ-tRNA + 70 EF-Tu.GTP.lys1-tRNA + 70 EF-Tu.GTP.met1-tRNA + 140 EF-Tu.GTP.phe1-tRNA + 49 EF-Tu.GTP.pro1-tRNA + 21 EF-Tu.GTP.pro2-tRNA + 7 EF-Tu.GTP.proL-tRNA + 28 EF-Tu.GTP.proM-tRNA + 14 EF-Tu.GTP.ser1-tRNA + 21 EF-Tu.GTP.ser2-tRNA + 21 EF-Tu.GTP.ser3-tRNA + 21 EF-Tu.GTP.serT-tRNA + 42 EF-Tu.GTP.serV-tRNA + 21 EF-Tu.GTP.thr1-tRNA + 49 EF-Tu.GTP.thr3-tRNA + 14 EF-Tu.GTP.thrU-tRNA + 49 EF-Tu.GTP.trpT-tRNA + 42 EF-Tu.GTP.tyr1-tRNA + 105 EF-Tu.GTP.val1-tRNA + 21 EF-Tu.GTP.val2-tRNA + 35 EF-Tu.GTP.val3-tRNA + 9450 mg2 + rib_ini_b3738_7 -> rib_70_elo1_b3738_7_cplx. tl_elo_b3738_7_rib1, no gene assigned.
- 1883 H2O + rib_70_elo1_b3738_7_cplx -> 1883 EF-G.GDP + 1883 EF-Tu.GDP + 77 ala1_tRNA + 42 ala2_tRNA + 28 arg1_tRNA + 84 asn1_tRNA + 56 asp1_tRNA + 7 fmet_tRNA + 35 gln1_tRNA + 14 gln2_tRNA + 56 glu1_tRNA + 105 gly1_tRNA + 7 glyT_tRNA + 7 glyU_tRNA + 3766 H+ + 42 hisR_tRNA + 168 ile1_tRNA + 7 ile2_tRNA + 245 leu1_tRNA + 28 leu2_tRNA + 21 leuU_tRNA + 21 leuZ_tRNA + 70 lys1_tRNA + 70 met1_tRNA + 9450 mg2 + 140 phe1_tRNA + 3766 Phosphate + 49 pro1_tRNA + 21 pro2_tRNA + 7 proL_tRNA + 28 proM_tRNA + rib_70_elo2_b3738_7_cplx + 14 ser1_tRNA + 21 ser2_tRNA + 21 ser3_tRNA + 21 serT_tRNA + 42 serV_tRNA + 21 thr1_tRNA + 49 thr3_tRNA + 14 thrU_tRNA + 49 trpT_tRNA + 42 tyr1_tRNA + 105 val1_tRNA + 21 val2_tRNA + 35 val3_tRNA. tl_elo_b3738_7_rib2, no gene assigned.
- 125 EF-G.GTP + 14 EF-Tu.GTP.ala1-tRNA + 2 EF-Tu.GTP.ala2-tRNA + 2 EF-Tu.GTP.arg1-tRNA + 2 EF-Tu.GTP.argX-tRNA + 4 EF-Tu.GTP.asn1-tRNA + EF-Tu.GTP.asp1-tRNA + 3 EF-Tu.GTP.gln1-tRNA + EF-Tu.GTP.glu1-tRNA + 4 EF-Tu.GTP.gly1-tRNA + EF-Tu.GTP.glyT-tRNA + 2 EF-Tu.GTP.glyU-tRNA + 2 EF-Tu.GTP.hisR-tRNA + 2 EF-Tu.GTP.ile1-tRNA + 4 EF-Tu.GTP.ile2-tRNA + 10 EF-Tu.GTP.leu1-tRNA + 6 EF-Tu.GTP.leu2-tRNA + 4 EF-Tu.GTP.leuU-tRNA + 3 EF-Tu.GTP.leuZ-tRNA + 6 EF-Tu.GTP.lys1-tRNA + 2 EF-Tu.GTP.met1-tRNA + 9 EF-Tu.GTP.phe1-tRNA + 2 EF-Tu.GTP.pro1-tRNA + EF-Tu.GTP.pro2-tRNA + EF-Tu.GTP.proL-tRNA + EF-Tu.GTP.proM-tRNA + 2 EF-Tu.GTP.ser2-tRNA + EF-Tu.GTP.ser3-tRNA + 4 EF-Tu.GTP.serV-tRNA + EF-Tu.GTP.thr3-tRNA + 2 EF-Tu.GTP.thrU-tRNA + 4 EF-Tu.GTP.trpT-tRNA + 12 EF-Tu.GTP.val1-tRNA + 2 EF-Tu.GTP.val2-tRNA + 8 EF-Tu.GTP.val3-tRNA + 625 mg2 + rib_ini_b3739_1 -> rib_70_elo1_b3739_1_cplx. tl_elo_b3739_1_rib1, no gene assigned.
- 124 H2O + rib_70_elo1_b3739_1_cplx -> 124 EF-G.GDP + 124 EF-Tu.GDP + 14 ala1_tRNA + 2 ala2_tRNA + 2 arg1_tRNA + 2 argX_tRNA + 4 asn1_tRNA + asp1_tRNA + fmet_tRNA + 3 gln1_tRNA + glu1_tRNA + 4 gly1_tRNA + glyT_tRNA + glyU_tRNA + 248 H+ + 2 hisR_tRNA + 2 ile1_tRNA + 4 ile2_tRNA + 10 leu1_tRNA + 6 leu2_tRNA + 4 leuU_tRNA + 3 leuZ_tRNA + 6 lys1_tRNA + 2 met1_tRNA + 625 mg2 + 9 phe1_tRNA + 248 Phosphate + 2 pro1_tRNA + pro2_tRNA + proL_tRNA + proM_tRNA + rib_70_elo2_b3739_1_cplx + 2 ser2_tRNA + ser3_tRNA + 4 serV_tRNA + thr3_tRNA + 2 thrU_tRNA + 4 trpT_tRNA + 12 val1_tRNA + 2 val2_tRNA + 8 val3_tRNA. tl_elo_b3739_1_rib2, no gene assigned.
- 375 EF-G.GTP + 42 EF-Tu.GTP.ala1-tRNA + 6 EF-Tu.GTP.ala2-tRNA + 6 EF-Tu.GTP.arg1-tRNA + 6 EF-Tu.GTP.argX-tRNA + 12 EF-Tu.GTP.asn1-tRNA + 3 EF-Tu.GTP.asp1-tRNA + 9 EF-Tu.GTP.gln1-tRNA + 3 EF-Tu.GTP.glu1-tRNA + 12 EF-Tu.GTP.gly1-tRNA + 3 EF-Tu.GTP.glyT-tRNA + 6 EF-Tu.GTP.glyU-tRNA + 6 EF-Tu.GTP.hisR-tRNA + 6 EF-Tu.GTP.ile1-tRNA + 12 EF-Tu.GTP.ile2-tRNA + 30 EF-Tu.GTP.leu1-tRNA + 18 EF-Tu.GTP.leu2-tRNA + 12 EF-Tu.GTP.leuU-tRNA + 9 EF-Tu.GTP.leuZ-tRNA + 18 EF-Tu.GTP.lys1-tRNA + 6 EF-Tu.GTP.met1-tRNA + 27 EF-Tu.GTP.phe1-tRNA + 6 EF-Tu.GTP.pro1-tRNA + 3 EF-Tu.GTP.pro2-tRNA + 3 EF-Tu.GTP.proL-tRNA + 3 EF-Tu.GTP.proM-tRNA + 6 EF-Tu.GTP.ser2-tRNA + 3 EF-Tu.GTP.ser3-tRNA + 12 EF-Tu.GTP.serV-tRNA + 3 EF-Tu.GTP.thr3-tRNA + 6 EF-Tu.GTP.thrU-tRNA + 12 EF-Tu.GTP.trpT-tRNA + 36 EF-Tu.GTP.val1-tRNA + 6 EF-Tu.GTP.val2-tRNA + 24 EF-Tu.GTP.val3-tRNA + 1875 mg2 + rib_ini_b3739_3 -> rib_70_elo1_b3739_3_cplx. tl_elo_b3739_3_rib1, no gene assigned.
- 372 H2O + rib_70_elo1_b3739_3_cplx -> 372 EF-G.GDP + 372 EF-Tu.GDP + 42 ala1_tRNA + 6 ala2_tRNA + 6 arg1_tRNA + 6 argX_tRNA + 12 asn1_tRNA + 3 asp1_tRNA + 3 fmet_tRNA + 9 gln1_tRNA + 3 glu1_tRNA + 12 gly1_tRNA + 3 glyT_tRNA + 3 glyU_tRNA + 744 H+ + 6 hisR_tRNA + 6 ile1_tRNA + 12 ile2_tRNA + 30 leu1_tRNA + 18 leu2_tRNA + 12 leuU_tRNA + 9 leuZ_tRNA + 18 lys1_tRNA + 6 met1_tRNA + 1875 mg2 + 27 phe1_tRNA + 744 Phosphate + 6 pro1_tRNA + 3 pro2_tRNA + 3 proL_tRNA + 3 proM_tRNA + rib_70_elo2_b3739_3_cplx + 6 ser2_tRNA + 3 ser3_tRNA + 12 serV_tRNA + 3 thr3_tRNA + 6 thrU_tRNA + 12 trpT_tRNA + 36 val1_tRNA + 6 val2_tRNA + 24 val3_tRNA. tl_elo_b3739_3_rib2, no gene assigned.
- 875 EF-G.GTP + 98 EF-Tu.GTP.ala1-tRNA + 14 EF-Tu.GTP.ala2-tRNA + 14 EF-Tu.GTP.arg1-tRNA + 14 EF-Tu.GTP.argX-tRNA + 28 EF-Tu.GTP.asn1-tRNA + 7 EF-Tu.GTP.asp1-tRNA + 21 EF-Tu.GTP.gln1-tRNA + 7 EF-Tu.GTP.glu1-tRNA + 28 EF-Tu.GTP.gly1-tRNA + 7 EF-Tu.GTP.glyT-tRNA + 14 EF-Tu.GTP.glyU-tRNA + 14 EF-Tu.GTP.hisR-tRNA + 14 EF-Tu.GTP.ile1-tRNA + 28 EF-Tu.GTP.ile2-tRNA + 70 EF-Tu.GTP.leu1-tRNA + 42 EF-Tu.GTP.leu2-tRNA + 28 EF-Tu.GTP.leuU-tRNA + 21 EF-Tu.GTP.leuZ-tRNA + 42 EF-Tu.GTP.lys1-tRNA + 14 EF-Tu.GTP.met1-tRNA + 63 EF-Tu.GTP.phe1-tRNA + 14 EF-Tu.GTP.pro1-tRNA + 7 EF-Tu.GTP.pro2-tRNA + 7 EF-Tu.GTP.proL-tRNA + 7 EF-Tu.GTP.proM-tRNA + 14 EF-Tu.GTP.ser2-tRNA + 7 EF-Tu.GTP.ser3-tRNA + 28 EF-Tu.GTP.serV-tRNA + 7 EF-Tu.GTP.thr3-tRNA + 14 EF-Tu.GTP.thrU-tRNA + 28 EF-Tu.GTP.trpT-tRNA + 84 EF-Tu.GTP.val1-tRNA + 14 EF-Tu.GTP.val2-tRNA + 56 EF-Tu.GTP.val3-tRNA + 4375 mg2 + rib_ini_b3739_7 -> rib_70_elo1_b3739_7_cplx. tl_elo_b3739_7_rib1, no gene assigned.
- 868 H2O + rib_70_elo1_b3739_7_cplx -> 868 EF-G.GDP + 868 EF-Tu.GDP + 98 ala1_tRNA + 14 ala2_tRNA + 14 arg1_tRNA + 14 argX_tRNA + 28 asn1_tRNA + 7 asp1_tRNA + 7 fmet_tRNA + 21 gln1_tRNA + 7 glu1_tRNA + 28 gly1_tRNA + 7 glyT_tRNA + 7 glyU_tRNA + 1736 H+ + 14 hisR_tRNA + 14 ile1_tRNA + 28 ile2_tRNA + 70 leu1_tRNA + 42 leu2_tRNA + 28 leuU_tRNA + 21 leuZ_tRNA + 42 lys1_tRNA + 14 met1_tRNA + 4375 mg2 + 63 phe1_tRNA + 1736 Phosphate + 14 pro1_tRNA + 7 pro2_tRNA + 7 proL_tRNA + 7 proM_tRNA + rib_70_elo2_b3739_7_cplx + 14 ser2_tRNA + 7 ser3_tRNA + 28 serV_tRNA + 7 thr3_tRNA + 14 thrU_tRNA + 28 trpT_tRNA + 84 val1_tRNA + 14 val2_tRNA + 56 val3_tRNA. tl_elo_b3739_7_rib2, no gene assigned.
- 2472 EF-G.GTP + 84 EF-Tu.GTP.ala1-tRNA + 48 EF-Tu.GTP.ala2-tRNA + 108 EF-Tu.GTP.arg1-tRNA + 12 EF-Tu.GTP.argW-tRNA + 12 EF-Tu.GTP.argX-tRNA + 108 EF-Tu.GTP.asn1-tRNA + 120 EF-Tu.GTP.asp1-tRNA + 12 EF-Tu.GTP.cysT-tRNA + 72 EF-Tu.GTP.gln1-tRNA + 48 EF-Tu.GTP.gln2-tRNA + 192 EF-Tu.GTP.glu1-tRNA + 108 EF-Tu.GTP.gly1-tRNA + 24 EF-Tu.GTP.glyT-tRNA + 12 EF-Tu.GTP.glyU-tRNA + 96 EF-Tu.GTP.hisR-tRNA + 144 EF-Tu.GTP.ile1-tRNA + 156 EF-Tu.GTP.leu1-tRNA + 36 EF-Tu.GTP.leu2-tRNA + 132 EF-Tu.GTP.leuU-tRNA + 12 EF-Tu.GTP.leuZ-tRNA + 132 EF-Tu.GTP.lys1-tRNA + 48 EF-Tu.GTP.met1-tRNA + 84 EF-Tu.GTP.phe1-tRNA + 36 EF-Tu.GTP.pro1-tRNA + 48 EF-Tu.GTP.pro2-tRNA + 12 EF-Tu.GTP.proL-tRNA + 72 EF-Tu.GTP.proM-tRNA + 12 EF-Tu.GTP.ser1-tRNA + 24 EF-Tu.GTP.ser2-tRNA + 24 EF-Tu.GTP.ser3-tRNA + 24 EF-Tu.GTP.serT-tRNA + 60 EF-Tu.GTP.serV-tRNA + 24 EF-Tu.GTP.thr1-tRNA + 24 EF-Tu.GTP.thr2-tRNA + 24 EF-Tu.GTP.trpT-tRNA + 60 EF-Tu.GTP.tyr1-tRNA + 168 EF-Tu.GTP.val1-tRNA + 36 EF-Tu.GTP.val2-tRNA + 24 EF-Tu.GTP.val3-tRNA + 12360 mg2 + rib_ini_b3740_12 -> rib_70_elo1_b3740_12_cplx. tl_elo_b3740_12_rib1, no gene assigned.
- 2460 H2O + rib_70_elo1_b3740_12_cplx -> 2460 EF-G.GDP + 2460 EF-Tu.GDP + 84 ala1_tRNA + 48 ala2_tRNA + 108 arg1_tRNA + 12 argW_tRNA + 12 argX_tRNA + 108 asn1_tRNA + 120 asp1_tRNA + 12 cysT_tRNA + 12 fmet_tRNA + 72 gln1_tRNA + 48 gln2_tRNA + 192 glu1_tRNA + 108 gly1_tRNA + 24 glyT_tRNA + 12 glyU_tRNA + 4920 H+ + 96 hisR_tRNA + 132 ile1_tRNA + 156 leu1_tRNA + 36 leu2_tRNA + 132 leuU_tRNA + 12 leuZ_tRNA + 132 lys1_tRNA + 48 met1_tRNA + 12360 mg2 + 84 phe1_tRNA + 4920 Phosphate + 36 pro1_tRNA + 48 pro2_tRNA + 12 proL_tRNA + 72 proM_tRNA + rib_70_elo2_b3740_12_cplx + 12 ser1_tRNA + 24 ser2_tRNA + 24 ser3_tRNA + 24 serT_tRNA + 60 serV_tRNA + 24 thr1_tRNA + 24 thr2_tRNA + 24 trpT_tRNA + 60 tyr1_tRNA + 168 val1_tRNA + 36 val2_tRNA + 24 val3_tRNA. tl_elo_b3740_12_rib2, no gene assigned.
- 206 EF-G.GTP + 7 EF-Tu.GTP.ala1-tRNA + 4 EF-Tu.GTP.ala2-tRNA + 9 EF-Tu.GTP.arg1-tRNA + EF-Tu.GTP.argW-tRNA + EF-Tu.GTP.argX-tRNA + 9 EF-Tu.GTP.asn1-tRNA + 10 EF-Tu.GTP.asp1-tRNA + EF-Tu.GTP.cysT-tRNA + 6 EF-Tu.GTP.gln1-tRNA + 4 EF-Tu.GTP.gln2-tRNA + 16 EF-Tu.GTP.glu1-tRNA + 9 EF-Tu.GTP.gly1-tRNA + 2 EF-Tu.GTP.glyT-tRNA + EF-Tu.GTP.glyU-tRNA + 8 EF-Tu.GTP.hisR-tRNA + 12 EF-Tu.GTP.ile1-tRNA + 13 EF-Tu.GTP.leu1-tRNA + 3 EF-Tu.GTP.leu2-tRNA + 11 EF-Tu.GTP.leuU-tRNA + EF-Tu.GTP.leuZ-tRNA + 11 EF-Tu.GTP.lys1-tRNA + 4 EF-Tu.GTP.met1-tRNA + 7 EF-Tu.GTP.phe1-tRNA + 3 EF-Tu.GTP.pro1-tRNA + 4 EF-Tu.GTP.pro2-tRNA + EF-Tu.GTP.proL-tRNA + 6 EF-Tu.GTP.proM-tRNA + EF-Tu.GTP.ser1-tRNA + 2 EF-Tu.GTP.ser2-tRNA + 2 EF-Tu.GTP.ser3-tRNA + 2 EF-Tu.GTP.serT-tRNA + 5 EF-Tu.GTP.serV-tRNA + 2 EF-Tu.GTP.thr1-tRNA + 2 EF-Tu.GTP.thr2-tRNA + 2 EF-Tu.GTP.trpT-tRNA + 5 EF-Tu.GTP.tyr1-tRNA + 14 EF-Tu.GTP.val1-tRNA + 3 EF-Tu.GTP.val2-tRNA + 2 EF-Tu.GTP.val3-tRNA + 1030 mg2 + rib_ini_b3740_1 -> rib_70_elo1_b3740_1_cplx. tl_elo_b3740_1_rib1, no gene assigned.
- 205 H2O + rib_70_elo1_b3740_1_cplx -> 205 EF-G.GDP + 205 EF-Tu.GDP + 7 ala1_tRNA + 4 ala2_tRNA + 9 arg1_tRNA + argW_tRNA + argX_tRNA + 9 asn1_tRNA + 10 asp1_tRNA + cysT_tRNA + fmet_tRNA + 6 gln1_tRNA + 4 gln2_tRNA + 16 glu1_tRNA + 9 gly1_tRNA + 2 glyT_tRNA + glyU_tRNA + 410 H+ + 8 hisR_tRNA + 11 ile1_tRNA + 13 leu1_tRNA + 3 leu2_tRNA + 11 leuU_tRNA + leuZ_tRNA + 11 lys1_tRNA + 4 met1_tRNA + 1030 mg2 + 7 phe1_tRNA + 410 Phosphate + 3 pro1_tRNA + 4 pro2_tRNA + proL_tRNA + 6 proM_tRNA + rib_70_elo2_b3740_1_cplx + ser1_tRNA + 2 ser2_tRNA + 2 ser3_tRNA + 2 serT_tRNA + 5 serV_tRNA + 2 thr1_tRNA + 2 thr2_tRNA + 2 trpT_tRNA + 5 tyr1_tRNA + 14 val1_tRNA + 3 val2_tRNA + 2 val3_tRNA. tl_elo_b3740_1_rib2, no gene assigned.
- 1236 EF-G.GTP + 42 EF-Tu.GTP.ala1-tRNA + 24 EF-Tu.GTP.ala2-tRNA + 54 EF-Tu.GTP.arg1-tRNA + 6 EF-Tu.GTP.argW-tRNA + 6 EF-Tu.GTP.argX-tRNA + 54 EF-Tu.GTP.asn1-tRNA + 60 EF-Tu.GTP.asp1-tRNA + 6 EF-Tu.GTP.cysT-tRNA + 36 EF-Tu.GTP.gln1-tRNA + 24 EF-Tu.GTP.gln2-tRNA + 96 EF-Tu.GTP.glu1-tRNA + 54 EF-Tu.GTP.gly1-tRNA + 12 EF-Tu.GTP.glyT-tRNA + 6 EF-Tu.GTP.glyU-tRNA + 48 EF-Tu.GTP.hisR-tRNA + 72 EF-Tu.GTP.ile1-tRNA + 78 EF-Tu.GTP.leu1-tRNA + 18 EF-Tu.GTP.leu2-tRNA + 66 EF-Tu.GTP.leuU-tRNA + 6 EF-Tu.GTP.leuZ-tRNA + 66 EF-Tu.GTP.lys1-tRNA + 24 EF-Tu.GTP.met1-tRNA + 42 EF-Tu.GTP.phe1-tRNA + 18 EF-Tu.GTP.pro1-tRNA + 24 EF-Tu.GTP.pro2-tRNA + 6 EF-Tu.GTP.proL-tRNA + 36 EF-Tu.GTP.proM-tRNA + 6 EF-Tu.GTP.ser1-tRNA + 12 EF-Tu.GTP.ser2-tRNA + 12 EF-Tu.GTP.ser3-tRNA + 12 EF-Tu.GTP.serT-tRNA + 30 EF-Tu.GTP.serV-tRNA + 12 EF-Tu.GTP.thr1-tRNA + 12 EF-Tu.GTP.thr2-tRNA + 12 EF-Tu.GTP.trpT-tRNA + 30 EF-Tu.GTP.tyr1-tRNA + 84 EF-Tu.GTP.val1-tRNA + 18 EF-Tu.GTP.val2-tRNA + 12 EF-Tu.GTP.val3-tRNA + 6180 mg2 + rib_ini_b3740_6 -> rib_70_elo1_b3740_6_cplx. tl_elo_b3740_6_rib1, no gene assigned.
- 1230 H2O + rib_70_elo1_b3740_6_cplx -> 1230 EF-G.GDP + 1230 EF-Tu.GDP + 42 ala1_tRNA + 24 ala2_tRNA + 54 arg1_tRNA + 6 argW_tRNA + 6 argX_tRNA + 54 asn1_tRNA + 60 asp1_tRNA + 6 cysT_tRNA + 6 fmet_tRNA + 36 gln1_tRNA + 24 gln2_tRNA + 96 glu1_tRNA + 54 gly1_tRNA + 12 glyT_tRNA + 6 glyU_tRNA + 2460 H+ + 48 hisR_tRNA + 66 ile1_tRNA + 78 leu1_tRNA + 18 leu2_tRNA + 66 leuU_tRNA + 6 leuZ_tRNA + 66 lys1_tRNA + 24 met1_tRNA + 6180 mg2 + 42 phe1_tRNA + 2460 Phosphate + 18 pro1_tRNA + 24 pro2_tRNA + 6 proL_tRNA + 36 proM_tRNA + rib_70_elo2_b3740_6_cplx + 6 ser1_tRNA + 12 ser2_tRNA + 12 ser3_tRNA + 12 serT_tRNA + 30 serV_tRNA + 12 thr1_tRNA + 12 thr2_tRNA + 12 trpT_tRNA + 30 tyr1_tRNA + 84 val1_tRNA + 18 val2_tRNA + 12 val3_tRNA. tl_elo_b3740_6_rib2, no gene assigned.
- 11304 EF-G.GTP + 864 EF-Tu.GTP.ala1-tRNA + 270 EF-Tu.GTP.ala2-tRNA + 810 EF-Tu.GTP.arg1-tRNA + 18 EF-Tu.GTP.argU-tRNA + 18 EF-Tu.GTP.argW-tRNA + 450 EF-Tu.GTP.asn1-tRNA + 612 EF-Tu.GTP.asp1-tRNA + 72 EF-Tu.GTP.cysT-tRNA + 486 EF-Tu.GTP.gln1-tRNA + 144 EF-Tu.GTP.gln2-tRNA + 756 EF-Tu.GTP.glu1-tRNA + 666 EF-Tu.GTP.gly1-tRNA + 90 EF-Tu.GTP.glyT-tRNA + 144 EF-Tu.GTP.glyU-tRNA + 198 EF-Tu.GTP.hisR-tRNA + 666 EF-Tu.GTP.ile1-tRNA + 18 EF-Tu.GTP.ile2-tRNA + 648 EF-Tu.GTP.leu1-tRNA + 90 EF-Tu.GTP.leu2-tRNA + 270 EF-Tu.GTP.leuU-tRNA + 72 EF-Tu.GTP.leuW-tRNA + 36 EF-Tu.GTP.leuZ-tRNA + 432 EF-Tu.GTP.lys1-tRNA + 306 EF-Tu.GTP.met1-tRNA + 360 EF-Tu.GTP.phe1-tRNA + 414 EF-Tu.GTP.pro1-tRNA + 72 EF-Tu.GTP.pro2-tRNA + 36 EF-Tu.GTP.proL-tRNA + 90 EF-Tu.GTP.proM-tRNA + 108 EF-Tu.GTP.ser1-tRNA + 144 EF-Tu.GTP.ser2-tRNA + 108 EF-Tu.GTP.ser3-tRNA + 180 EF-Tu.GTP.serV-tRNA + 288 EF-Tu.GTP.thr1-tRNA + 162 EF-Tu.GTP.thr2-tRNA + 108 EF-Tu.GTP.thr3-tRNA + 72 EF-Tu.GTP.thrU-tRNA + 72 EF-Tu.GTP.trpT-tRNA + 306 EF-Tu.GTP.tyr1-tRNA + 360 EF-Tu.GTP.val1-tRNA + 144 EF-Tu.GTP.val2-tRNA + 144 EF-Tu.GTP.val3-tRNA + 56520 mg2 + rib_ini_b3741_18 -> rib_70_elo1_b3741_18_cplx. tl_elo_b3741_18_rib1, no gene assigned.
- 11286 H2O + rib_70_elo1_b3741_18_cplx -> 11286 EF-G.GDP + 11286 EF-Tu.GDP + 846 ala1_tRNA + 270 ala2_tRNA + 810 arg1_tRNA + 18 argU_tRNA + 18 argW_tRNA + 450 asn1_tRNA + 612 asp1_tRNA + 72 cysT_tRNA + 18 fmet_tRNA + 486 gln1_tRNA + 144 gln2_tRNA + 756 glu1_tRNA + 666 gly1_tRNA + 90 glyT_tRNA + 144 glyU_tRNA + 22572 H+ + 198 hisR_tRNA + 666 ile1_tRNA + 18 ile2_tRNA + 648 leu1_tRNA + 90 leu2_tRNA + 270 leuU_tRNA + 72 leuW_tRNA + 36 leuZ_tRNA + 432 lys1_tRNA + 306 met1_tRNA + 56520 mg2 + 360 phe1_tRNA + 22572 Phosphate + 414 pro1_tRNA + 72 pro2_tRNA + 36 proL_tRNA + 90 proM_tRNA + rib_70_elo2_b3741_18_cplx + 108 ser1_tRNA + 144 ser2_tRNA + 108 ser3_tRNA + 180 serV_tRNA + 288 thr1_tRNA + 162 thr2_tRNA + 108 thr3_tRNA + 72 thrU_tRNA + 72 trpT_tRNA + 306 tyr1_tRNA + 360 val1_tRNA + 144 val2_tRNA + 144 val3_tRNA. tl_elo_b3741_18_rib2, no gene assigned.
- 628 EF-G.GTP + 48 EF-Tu.GTP.ala1-tRNA + 15 EF-Tu.GTP.ala2-tRNA + 45 EF-Tu.GTP.arg1-tRNA + EF-Tu.GTP.argU-tRNA + EF-Tu.GTP.argW-tRNA + 25 EF-Tu.GTP.asn1-tRNA + 34 EF-Tu.GTP.asp1-tRNA + 4 EF-Tu.GTP.cysT-tRNA + 27 EF-Tu.GTP.gln1-tRNA + 8 EF-Tu.GTP.gln2-tRNA + 42 EF-Tu.GTP.glu1-tRNA + 37 EF-Tu.GTP.gly1-tRNA + 5 EF-Tu.GTP.glyT-tRNA + 8 EF-Tu.GTP.glyU-tRNA + 11 EF-Tu.GTP.hisR-tRNA + 37 EF-Tu.GTP.ile1-tRNA + EF-Tu.GTP.ile2-tRNA + 36 EF-Tu.GTP.leu1-tRNA + 5 EF-Tu.GTP.leu2-tRNA + 15 EF-Tu.GTP.leuU-tRNA + 4 EF-Tu.GTP.leuW-tRNA + 2 EF-Tu.GTP.leuZ-tRNA + 24 EF-Tu.GTP.lys1-tRNA + 17 EF-Tu.GTP.met1-tRNA + 20 EF-Tu.GTP.phe1-tRNA + 23 EF-Tu.GTP.pro1-tRNA + 4 EF-Tu.GTP.pro2-tRNA + 2 EF-Tu.GTP.proL-tRNA + 5 EF-Tu.GTP.proM-tRNA + 6 EF-Tu.GTP.ser1-tRNA + 8 EF-Tu.GTP.ser2-tRNA + 6 EF-Tu.GTP.ser3-tRNA + 10 EF-Tu.GTP.serV-tRNA + 16 EF-Tu.GTP.thr1-tRNA + 9 EF-Tu.GTP.thr2-tRNA + 6 EF-Tu.GTP.thr3-tRNA + 4 EF-Tu.GTP.thrU-tRNA + 4 EF-Tu.GTP.trpT-tRNA + 17 EF-Tu.GTP.tyr1-tRNA + 20 EF-Tu.GTP.val1-tRNA + 8 EF-Tu.GTP.val2-tRNA + 8 EF-Tu.GTP.val3-tRNA + 3140 mg2 + rib_ini_b3741_1 -> rib_70_elo1_b3741_1_cplx. tl_elo_b3741_1_rib1, no gene assigned.
- 627 H2O + rib_70_elo1_b3741_1_cplx -> 627 EF-G.GDP + 627 EF-Tu.GDP + 47 ala1_tRNA + 15 ala2_tRNA + 45 arg1_tRNA + argU_tRNA + argW_tRNA + 25 asn1_tRNA + 34 asp1_tRNA + 4 cysT_tRNA + fmet_tRNA + 27 gln1_tRNA + 8 gln2_tRNA + 42 glu1_tRNA + 37 gly1_tRNA + 5 glyT_tRNA + 8 glyU_tRNA + 1254 H+ + 11 hisR_tRNA + 37 ile1_tRNA + ile2_tRNA + 36 leu1_tRNA + 5 leu2_tRNA + 15 leuU_tRNA + 4 leuW_tRNA + 2 leuZ_tRNA + 24 lys1_tRNA + 17 met1_tRNA + 3140 mg2 + 20 phe1_tRNA + 1254 Phosphate + 23 pro1_tRNA + 4 pro2_tRNA + 2 proL_tRNA + 5 proM_tRNA + rib_70_elo2_b3741_1_cplx + 6 ser1_tRNA + 8 ser2_tRNA + 6 ser3_tRNA + 10 serV_tRNA + 16 thr1_tRNA + 9 thr2_tRNA + 6 thr3_tRNA + 4 thrU_tRNA + 4 trpT_tRNA + 17 tyr1_tRNA + 20 val1_tRNA + 8 val2_tRNA + 8 val3_tRNA. tl_elo_b3741_1_rib2, no gene assigned.
- 23236 EF-G.GTP + 1776 EF-Tu.GTP.ala1-tRNA + 555 EF-Tu.GTP.ala2-tRNA + 1665 EF-Tu.GTP.arg1-tRNA + 37 EF-Tu.GTP.argU-tRNA + 37 EF-Tu.GTP.argW-tRNA + 925 EF-Tu.GTP.asn1-tRNA + 1258 EF-Tu.GTP.asp1-tRNA + 148 EF-Tu.GTP.cysT-tRNA + 999 EF-Tu.GTP.gln1-tRNA + 296 EF-Tu.GTP.gln2-tRNA + 1554 EF-Tu.GTP.glu1-tRNA + 1369 EF-Tu.GTP.gly1-tRNA + 185 EF-Tu.GTP.glyT-tRNA + 296 EF-Tu.GTP.glyU-tRNA + 407 EF-Tu.GTP.hisR-tRNA + 1369 EF-Tu.GTP.ile1-tRNA + 37 EF-Tu.GTP.ile2-tRNA + 1332 EF-Tu.GTP.leu1-tRNA + 185 EF-Tu.GTP.leu2-tRNA + 555 EF-Tu.GTP.leuU-tRNA + 148 EF-Tu.GTP.leuW-tRNA + 74 EF-Tu.GTP.leuZ-tRNA + 888 EF-Tu.GTP.lys1-tRNA + 629 EF-Tu.GTP.met1-tRNA + 740 EF-Tu.GTP.phe1-tRNA + 851 EF-Tu.GTP.pro1-tRNA + 148 EF-Tu.GTP.pro2-tRNA + 74 EF-Tu.GTP.proL-tRNA + 185 EF-Tu.GTP.proM-tRNA + 222 EF-Tu.GTP.ser1-tRNA + 296 EF-Tu.GTP.ser2-tRNA + 222 EF-Tu.GTP.ser3-tRNA + 370 EF-Tu.GTP.serV-tRNA + 592 EF-Tu.GTP.thr1-tRNA + 333 EF-Tu.GTP.thr2-tRNA + 222 EF-Tu.GTP.thr3-tRNA + 148 EF-Tu.GTP.thrU-tRNA + 148 EF-Tu.GTP.trpT-tRNA + 629 EF-Tu.GTP.tyr1-tRNA + 740 EF-Tu.GTP.val1-tRNA + 296 EF-Tu.GTP.val2-tRNA + 296 EF-Tu.GTP.val3-tRNA + 116180 mg2 + rib_ini_b3741_37 -> rib_70_elo1_b3741_37_cplx. tl_elo_b3741_37_rib1, no gene assigned.
- 23199 H2O + rib_70_elo1_b3741_37_cplx -> 23199 EF-G.GDP + 23199 EF-Tu.GDP + 1739 ala1_tRNA + 555 ala2_tRNA + 1665 arg1_tRNA + 37 argU_tRNA + 37 argW_tRNA + 925 asn1_tRNA + 1258 asp1_tRNA + 148 cysT_tRNA + 37 fmet_tRNA + 999 gln1_tRNA + 296 gln2_tRNA + 1554 glu1_tRNA + 1369 gly1_tRNA + 185 glyT_tRNA + 296 glyU_tRNA + 46398 H+ + 407 hisR_tRNA + 1369 ile1_tRNA + 37 ile2_tRNA + 1332 leu1_tRNA + 185 leu2_tRNA + 555 leuU_tRNA + 148 leuW_tRNA + 74 leuZ_tRNA + 888 lys1_tRNA + 629 met1_tRNA + 116180 mg2 + 740 phe1_tRNA + 46398 Phosphate + 851 pro1_tRNA + 148 pro2_tRNA + 74 proL_tRNA + 185 proM_tRNA + rib_70_elo2_b3741_37_cplx + 222 ser1_tRNA + 296 ser2_tRNA + 222 ser3_tRNA + 370 serV_tRNA + 592 thr1_tRNA + 333 thr2_tRNA + 222 thr3_tRNA + 148 thrU_tRNA + 148 trpT_tRNA + 629 tyr1_tRNA + 740 val1_tRNA + 296 val2_tRNA + 296 val3_tRNA. tl_elo_b3741_37_rib2, no gene assigned.
- 6251 EF-G.GTP + 418 EF-Tu.GTP.ala1-tRNA + 95 EF-Tu.GTP.ala2-tRNA + 342 EF-Tu.GTP.arg1-tRNA + 19 EF-Tu.GTP.argX-tRNA + 57 EF-Tu.GTP.asn1-tRNA + 456 EF-Tu.GTP.asp1-tRNA + 38 EF-Tu.GTP.cysT-tRNA + 247 EF-Tu.GTP.gln1-tRNA + 133 EF-Tu.GTP.gln2-tRNA + 437 EF-Tu.GTP.glu1-tRNA + 380 EF-Tu.GTP.gly1-tRNA + 38 EF-Tu.GTP.glyT-tRNA + 133 EF-Tu.GTP.glyU-tRNA + 247 EF-Tu.GTP.hisR-tRNA + 247 EF-Tu.GTP.ile1-tRNA + 19 EF-Tu.GTP.ile2-tRNA + 532 EF-Tu.GTP.leu1-tRNA + 57 EF-Tu.GTP.leu2-tRNA + 133 EF-Tu.GTP.leuU-tRNA + 38 EF-Tu.GTP.leuZ-tRNA + 285 EF-Tu.GTP.lys1-tRNA + 95 EF-Tu.GTP.met1-tRNA + 190 EF-Tu.GTP.phe1-tRNA + 190 EF-Tu.GTP.pro1-tRNA + 38 EF-Tu.GTP.pro2-tRNA + 19 EF-Tu.GTP.proL-tRNA + 19 EF-Tu.GTP.proM-tRNA + 38 EF-Tu.GTP.ser1-tRNA + 114 EF-Tu.GTP.ser2-tRNA + 57 EF-Tu.GTP.ser3-tRNA + 38 EF-Tu.GTP.serT-tRNA + 171 EF-Tu.GTP.serV-tRNA + 114 EF-Tu.GTP.thr1-tRNA + 38 EF-Tu.GTP.thr2-tRNA + 76 EF-Tu.GTP.thr3-tRNA + 152 EF-Tu.GTP.trpT-tRNA + 95 EF-Tu.GTP.tyr1-tRNA + 285 EF-Tu.GTP.val1-tRNA + 76 EF-Tu.GTP.val2-tRNA + 95 EF-Tu.GTP.val3-tRNA + 31255 mg2 + rib_ini_b3744_19 -> rib_70_elo1_b3744_19_cplx. tl_elo_b3744_19_rib1, no gene assigned.
- 6232 H2O + rib_70_elo1_b3744_19_cplx -> 6232 EF-G.GDP + 6232 EF-Tu.GDP + 418 ala1_tRNA + 95 ala2_tRNA + 342 arg1_tRNA + 19 argX_tRNA + 57 asn1_tRNA + 456 asp1_tRNA + 38 cysT_tRNA + 19 fmet_tRNA + 247 gln1_tRNA + 133 gln2_tRNA + 437 glu1_tRNA + 380 gly1_tRNA + 38 glyT_tRNA + 133 glyU_tRNA + 12464 H+ + 247 hisR_tRNA + 247 ile1_tRNA + 19 ile2_tRNA + 513 leu1_tRNA + 57 leu2_tRNA + 133 leuU_tRNA + 38 leuZ_tRNA + 285 lys1_tRNA + 95 met1_tRNA + 31255 mg2 + 190 phe1_tRNA + 12464 Phosphate + 190 pro1_tRNA + 38 pro2_tRNA + 19 proL_tRNA + 19 proM_tRNA + rib_70_elo2_b3744_19_cplx + 38 ser1_tRNA + 114 ser2_tRNA + 57 ser3_tRNA + 38 serT_tRNA + 171 serV_tRNA + 114 thr1_tRNA + 38 thr2_tRNA + 76 thr3_tRNA + 152 trpT_tRNA + 95 tyr1_tRNA + 285 val1_tRNA + 76 val2_tRNA + 95 val3_tRNA. tl_elo_b3744_19_rib2, no gene assigned.
- 329 EF-G.GTP + 22 EF-Tu.GTP.ala1-tRNA + 5 EF-Tu.GTP.ala2-tRNA + 18 EF-Tu.GTP.arg1-tRNA + EF-Tu.GTP.argX-tRNA + 3 EF-Tu.GTP.asn1-tRNA + 24 EF-Tu.GTP.asp1-tRNA + 2 EF-Tu.GTP.cysT-tRNA + 13 EF-Tu.GTP.gln1-tRNA + 7 EF-Tu.GTP.gln2-tRNA + 23 EF-Tu.GTP.glu1-tRNA + 20 EF-Tu.GTP.gly1-tRNA + 2 EF-Tu.GTP.glyT-tRNA + 7 EF-Tu.GTP.glyU-tRNA + 13 EF-Tu.GTP.hisR-tRNA + 13 EF-Tu.GTP.ile1-tRNA + EF-Tu.GTP.ile2-tRNA + 28 EF-Tu.GTP.leu1-tRNA + 3 EF-Tu.GTP.leu2-tRNA + 7 EF-Tu.GTP.leuU-tRNA + 2 EF-Tu.GTP.leuZ-tRNA + 15 EF-Tu.GTP.lys1-tRNA + 5 EF-Tu.GTP.met1-tRNA + 10 EF-Tu.GTP.phe1-tRNA + 10 EF-Tu.GTP.pro1-tRNA + 2 EF-Tu.GTP.pro2-tRNA + EF-Tu.GTP.proL-tRNA + EF-Tu.GTP.proM-tRNA + 2 EF-Tu.GTP.ser1-tRNA + 6 EF-Tu.GTP.ser2-tRNA + 3 EF-Tu.GTP.ser3-tRNA + 2 EF-Tu.GTP.serT-tRNA + 9 EF-Tu.GTP.serV-tRNA + 6 EF-Tu.GTP.thr1-tRNA + 2 EF-Tu.GTP.thr2-tRNA + 4 EF-Tu.GTP.thr3-tRNA + 8 EF-Tu.GTP.trpT-tRNA + 5 EF-Tu.GTP.tyr1-tRNA + 15 EF-Tu.GTP.val1-tRNA + 4 EF-Tu.GTP.val2-tRNA + 5 EF-Tu.GTP.val3-tRNA + 1645 mg2 + rib_ini_b3744_1 -> rib_70_elo1_b3744_1_cplx. tl_elo_b3744_1_rib1, no gene assigned.
- 328 H2O + rib_70_elo1_b3744_1_cplx -> 328 EF-G.GDP + 328 EF-Tu.GDP + 22 ala1_tRNA + 5 ala2_tRNA + 18 arg1_tRNA + argX_tRNA + 3 asn1_tRNA + 24 asp1_tRNA + 2 cysT_tRNA + fmet_tRNA + 13 gln1_tRNA + 7 gln2_tRNA + 23 glu1_tRNA + 20 gly1_tRNA + 2 glyT_tRNA + 7 glyU_tRNA + 656 H+ + 13 hisR_tRNA + 13 ile1_tRNA + ile2_tRNA + 27 leu1_tRNA + 3 leu2_tRNA + 7 leuU_tRNA + 2 leuZ_tRNA + 15 lys1_tRNA + 5 met1_tRNA + 1645 mg2 + 10 phe1_tRNA + 656 Phosphate + 10 pro1_tRNA + 2 pro2_tRNA + proL_tRNA + proM_tRNA + rib_70_elo2_b3744_1_cplx + 2 ser1_tRNA + 6 ser2_tRNA + 3 ser3_tRNA + 2 serT_tRNA + 9 serV_tRNA + 6 thr1_tRNA + 2 thr2_tRNA + 4 thr3_tRNA + 8 trpT_tRNA + 5 tyr1_tRNA + 15 val1_tRNA + 4 val2_tRNA + 5 val3_tRNA. tl_elo_b3744_1_rib2, no gene assigned.
- 2961 EF-G.GTP + 198 EF-Tu.GTP.ala1-tRNA + 45 EF-Tu.GTP.ala2-tRNA + 162 EF-Tu.GTP.arg1-tRNA + 9 EF-Tu.GTP.argX-tRNA + 27 EF-Tu.GTP.asn1-tRNA + 216 EF-Tu.GTP.asp1-tRNA + 18 EF-Tu.GTP.cysT-tRNA + 117 EF-Tu.GTP.gln1-tRNA + 63 EF-Tu.GTP.gln2-tRNA + 207 EF-Tu.GTP.glu1-tRNA + 180 EF-Tu.GTP.gly1-tRNA + 18 EF-Tu.GTP.glyT-tRNA + 63 EF-Tu.GTP.glyU-tRNA + 117 EF-Tu.GTP.hisR-tRNA + 117 EF-Tu.GTP.ile1-tRNA + 9 EF-Tu.GTP.ile2-tRNA + 252 EF-Tu.GTP.leu1-tRNA + 27 EF-Tu.GTP.leu2-tRNA + 63 EF-Tu.GTP.leuU-tRNA + 18 EF-Tu.GTP.leuZ-tRNA + 135 EF-Tu.GTP.lys1-tRNA + 45 EF-Tu.GTP.met1-tRNA + 90 EF-Tu.GTP.phe1-tRNA + 90 EF-Tu.GTP.pro1-tRNA + 18 EF-Tu.GTP.pro2-tRNA + 9 EF-Tu.GTP.proL-tRNA + 9 EF-Tu.GTP.proM-tRNA + 18 EF-Tu.GTP.ser1-tRNA + 54 EF-Tu.GTP.ser2-tRNA + 27 EF-Tu.GTP.ser3-tRNA + 18 EF-Tu.GTP.serT-tRNA + 81 EF-Tu.GTP.serV-tRNA + 54 EF-Tu.GTP.thr1-tRNA + 18 EF-Tu.GTP.thr2-tRNA + 36 EF-Tu.GTP.thr3-tRNA + 72 EF-Tu.GTP.trpT-tRNA + 45 EF-Tu.GTP.tyr1-tRNA + 135 EF-Tu.GTP.val1-tRNA + 36 EF-Tu.GTP.val2-tRNA + 45 EF-Tu.GTP.val3-tRNA + 14805 mg2 + rib_ini_b3744_9 -> rib_70_elo1_b3744_9_cplx. tl_elo_b3744_9_rib1, no gene assigned.
- 2952 H2O + rib_70_elo1_b3744_9_cplx -> 2952 EF-G.GDP + 2952 EF-Tu.GDP + 198 ala1_tRNA + 45 ala2_tRNA + 162 arg1_tRNA + 9 argX_tRNA + 27 asn1_tRNA + 216 asp1_tRNA + 18 cysT_tRNA + 9 fmet_tRNA + 117 gln1_tRNA + 63 gln2_tRNA + 207 glu1_tRNA + 180 gly1_tRNA + 18 glyT_tRNA + 63 glyU_tRNA + 5904 H+ + 117 hisR_tRNA + 117 ile1_tRNA + 9 ile2_tRNA + 243 leu1_tRNA + 27 leu2_tRNA + 63 leuU_tRNA + 18 leuZ_tRNA + 135 lys1_tRNA + 45 met1_tRNA + 14805 mg2 + 90 phe1_tRNA + 5904 Phosphate + 90 pro1_tRNA + 18 pro2_tRNA + 9 proL_tRNA + 9 proM_tRNA + rib_70_elo2_b3744_9_cplx + 18 ser1_tRNA + 54 ser2_tRNA + 27 ser3_tRNA + 18 serT_tRNA + 81 serV_tRNA + 54 thr1_tRNA + 18 thr2_tRNA + 36 thr3_tRNA + 72 trpT_tRNA + 45 tyr1_tRNA + 135 val1_tRNA + 36 val2_tRNA + 45 val3_tRNA. tl_elo_b3744_9_rib2, no gene assigned.
- 11178 EF-G.GTP + 774 EF-Tu.GTP.ala1-tRNA + 126 EF-Tu.GTP.ala2-tRNA + 432 EF-Tu.GTP.arg1-tRNA + 18 EF-Tu.GTP.argW-tRNA + 108 EF-Tu.GTP.argX-tRNA + 378 EF-Tu.GTP.asn1-tRNA + 198 EF-Tu.GTP.asp1-tRNA + 72 EF-Tu.GTP.cysT-tRNA + 144 EF-Tu.GTP.gln1-tRNA + 108 EF-Tu.GTP.gln2-tRNA + 522 EF-Tu.GTP.glu1-tRNA + 450 EF-Tu.GTP.gly1-tRNA + 108 EF-Tu.GTP.glyT-tRNA + 198 EF-Tu.GTP.glyU-tRNA + 270 EF-Tu.GTP.hisR-tRNA + 882 EF-Tu.GTP.ile1-tRNA + 36 EF-Tu.GTP.ile2-tRNA + 720 EF-Tu.GTP.leu1-tRNA + 324 EF-Tu.GTP.leu2-tRNA + 288 EF-Tu.GTP.leuU-tRNA + 36 EF-Tu.GTP.leuW-tRNA + 180 EF-Tu.GTP.leuZ-tRNA + 288 EF-Tu.GTP.lys1-tRNA + 414 EF-Tu.GTP.met1-tRNA + 630 EF-Tu.GTP.phe1-tRNA + 234 EF-Tu.GTP.pro1-tRNA + 54 EF-Tu.GTP.pro2-tRNA + 108 EF-Tu.GTP.proL-tRNA + 126 EF-Tu.GTP.proM-tRNA + 126 EF-Tu.GTP.ser1-tRNA + 72 EF-Tu.GTP.ser2-tRNA + 234 EF-Tu.GTP.ser3-tRNA + 126 EF-Tu.GTP.serT-tRNA + 180 EF-Tu.GTP.serV-tRNA + 324 EF-Tu.GTP.thr1-tRNA + 126 EF-Tu.GTP.thr2-tRNA + 162 EF-Tu.GTP.thr3-tRNA + 54 EF-Tu.GTP.thrU-tRNA + 252 EF-Tu.GTP.trpT-tRNA + 306 EF-Tu.GTP.tyr1-tRNA + 504 EF-Tu.GTP.val1-tRNA + 288 EF-Tu.GTP.val2-tRNA + 198 EF-Tu.GTP.val3-tRNA + 55890 mg2 + rib_ini_b3747_18 -> rib_70_elo1_b3747_18_cplx. tl_elo_b3747_18_rib1, no gene assigned.
- 11160 H2O + rib_70_elo1_b3747_18_cplx -> 11160 EF-G.GDP + 11160 EF-Tu.GDP + 774 ala1_tRNA + 126 ala2_tRNA + 432 arg1_tRNA + 18 argW_tRNA + 108 argX_tRNA + 378 asn1_tRNA + 198 asp1_tRNA + 72 cysT_tRNA + 18 fmet_tRNA + 144 gln1_tRNA + 108 gln2_tRNA + 522 glu1_tRNA + 450 gly1_tRNA + 108 glyT_tRNA + 198 glyU_tRNA + 22320 H+ + 270 hisR_tRNA + 864 ile1_tRNA + 36 ile2_tRNA + 720 leu1_tRNA + 324 leu2_tRNA + 288 leuU_tRNA + 36 leuW_tRNA + 180 leuZ_tRNA + 288 lys1_tRNA + 414 met1_tRNA + 55890 mg2 + 630 phe1_tRNA + 22320 Phosphate + 234 pro1_tRNA + 54 pro2_tRNA + 108 proL_tRNA + 126 proM_tRNA + rib_70_elo2_b3747_18_cplx + 126 ser1_tRNA + 72 ser2_tRNA + 234 ser3_tRNA + 126 serT_tRNA + 180 serV_tRNA + 324 thr1_tRNA + 126 thr2_tRNA + 162 thr3_tRNA + 54 thrU_tRNA + 252 trpT_tRNA + 306 tyr1_tRNA + 504 val1_tRNA + 288 val2_tRNA + 198 val3_tRNA. tl_elo_b3747_18_rib2, no gene assigned.
- 621 EF-G.GTP + 43 EF-Tu.GTP.ala1-tRNA + 7 EF-Tu.GTP.ala2-tRNA + 24 EF-Tu.GTP.arg1-tRNA + EF-Tu.GTP.argW-tRNA + 6 EF-Tu.GTP.argX-tRNA + 21 EF-Tu.GTP.asn1-tRNA + 11 EF-Tu.GTP.asp1-tRNA + 4 EF-Tu.GTP.cysT-tRNA + 8 EF-Tu.GTP.gln1-tRNA + 6 EF-Tu.GTP.gln2-tRNA + 29 EF-Tu.GTP.glu1-tRNA + 25 EF-Tu.GTP.gly1-tRNA + 6 EF-Tu.GTP.glyT-tRNA + 11 EF-Tu.GTP.glyU-tRNA + 15 EF-Tu.GTP.hisR-tRNA + 49 EF-Tu.GTP.ile1-tRNA + 2 EF-Tu.GTP.ile2-tRNA + 40 EF-Tu.GTP.leu1-tRNA + 18 EF-Tu.GTP.leu2-tRNA + 16 EF-Tu.GTP.leuU-tRNA + 2 EF-Tu.GTP.leuW-tRNA + 10 EF-Tu.GTP.leuZ-tRNA + 16 EF-Tu.GTP.lys1-tRNA + 23 EF-Tu.GTP.met1-tRNA + 35 EF-Tu.GTP.phe1-tRNA + 13 EF-Tu.GTP.pro1-tRNA + 3 EF-Tu.GTP.pro2-tRNA + 6 EF-Tu.GTP.proL-tRNA + 7 EF-Tu.GTP.proM-tRNA + 7 EF-Tu.GTP.ser1-tRNA + 4 EF-Tu.GTP.ser2-tRNA + 13 EF-Tu.GTP.ser3-tRNA + 7 EF-Tu.GTP.serT-tRNA + 10 EF-Tu.GTP.serV-tRNA + 18 EF-Tu.GTP.thr1-tRNA + 7 EF-Tu.GTP.thr2-tRNA + 9 EF-Tu.GTP.thr3-tRNA + 3 EF-Tu.GTP.thrU-tRNA + 14 EF-Tu.GTP.trpT-tRNA + 17 EF-Tu.GTP.tyr1-tRNA + 28 EF-Tu.GTP.val1-tRNA + 16 EF-Tu.GTP.val2-tRNA + 11 EF-Tu.GTP.val3-tRNA + 3105 mg2 + rib_ini_b3747_1 -> rib_70_elo1_b3747_1_cplx. tl_elo_b3747_1_rib1, no gene assigned.
- 620 H2O + rib_70_elo1_b3747_1_cplx -> 620 EF-G.GDP + 620 EF-Tu.GDP + 43 ala1_tRNA + 7 ala2_tRNA + 24 arg1_tRNA + argW_tRNA + 6 argX_tRNA + 21 asn1_tRNA + 11 asp1_tRNA + 4 cysT_tRNA + fmet_tRNA + 8 gln1_tRNA + 6 gln2_tRNA + 29 glu1_tRNA + 25 gly1_tRNA + 6 glyT_tRNA + 11 glyU_tRNA + 1240 H+ + 15 hisR_tRNA + 48 ile1_tRNA + 2 ile2_tRNA + 40 leu1_tRNA + 18 leu2_tRNA + 16 leuU_tRNA + 2 leuW_tRNA + 10 leuZ_tRNA + 16 lys1_tRNA + 23 met1_tRNA + 3105 mg2 + 35 phe1_tRNA + 1240 Phosphate + 13 pro1_tRNA + 3 pro2_tRNA + 6 proL_tRNA + 7 proM_tRNA + rib_70_elo2_b3747_1_cplx + 7 ser1_tRNA + 4 ser2_tRNA + 13 ser3_tRNA + 7 serT_tRNA + 10 serV_tRNA + 18 thr1_tRNA + 7 thr2_tRNA + 9 thr3_tRNA + 3 thrU_tRNA + 14 trpT_tRNA + 17 tyr1_tRNA + 28 val1_tRNA + 16 val2_tRNA + 11 val3_tRNA. tl_elo_b3747_1_rib2, no gene assigned.
- 22356 EF-G.GTP + 1548 EF-Tu.GTP.ala1-tRNA + 252 EF-Tu.GTP.ala2-tRNA + 864 EF-Tu.GTP.arg1-tRNA + 36 EF-Tu.GTP.argW-tRNA + 216 EF-Tu.GTP.argX-tRNA + 756 EF-Tu.GTP.asn1-tRNA + 396 EF-Tu.GTP.asp1-tRNA + 144 EF-Tu.GTP.cysT-tRNA + 288 EF-Tu.GTP.gln1-tRNA + 216 EF-Tu.GTP.gln2-tRNA + 1044 EF-Tu.GTP.glu1-tRNA + 900 EF-Tu.GTP.gly1-tRNA + 216 EF-Tu.GTP.glyT-tRNA + 396 EF-Tu.GTP.glyU-tRNA + 540 EF-Tu.GTP.hisR-tRNA + 1764 EF-Tu.GTP.ile1-tRNA + 72 EF-Tu.GTP.ile2-tRNA + 1440 EF-Tu.GTP.leu1-tRNA + 648 EF-Tu.GTP.leu2-tRNA + 576 EF-Tu.GTP.leuU-tRNA + 72 EF-Tu.GTP.leuW-tRNA + 360 EF-Tu.GTP.leuZ-tRNA + 576 EF-Tu.GTP.lys1-tRNA + 828 EF-Tu.GTP.met1-tRNA + 1260 EF-Tu.GTP.phe1-tRNA + 468 EF-Tu.GTP.pro1-tRNA + 108 EF-Tu.GTP.pro2-tRNA + 216 EF-Tu.GTP.proL-tRNA + 252 EF-Tu.GTP.proM-tRNA + 252 EF-Tu.GTP.ser1-tRNA + 144 EF-Tu.GTP.ser2-tRNA + 468 EF-Tu.GTP.ser3-tRNA + 252 EF-Tu.GTP.serT-tRNA + 360 EF-Tu.GTP.serV-tRNA + 648 EF-Tu.GTP.thr1-tRNA + 252 EF-Tu.GTP.thr2-tRNA + 324 EF-Tu.GTP.thr3-tRNA + 108 EF-Tu.GTP.thrU-tRNA + 504 EF-Tu.GTP.trpT-tRNA + 612 EF-Tu.GTP.tyr1-tRNA + 1008 EF-Tu.GTP.val1-tRNA + 576 EF-Tu.GTP.val2-tRNA + 396 EF-Tu.GTP.val3-tRNA + 111780 mg2 + rib_ini_b3747_36 -> rib_70_elo1_b3747_36_cplx. tl_elo_b3747_36_rib1, no gene assigned.
- 22320 H2O + rib_70_elo1_b3747_36_cplx -> 22320 EF-G.GDP + 22320 EF-Tu.GDP + 1548 ala1_tRNA + 252 ala2_tRNA + 864 arg1_tRNA + 36 argW_tRNA + 216 argX_tRNA + 756 asn1_tRNA + 396 asp1_tRNA + 144 cysT_tRNA + 36 fmet_tRNA + 288 gln1_tRNA + 216 gln2_tRNA + 1044 glu1_tRNA + 900 gly1_tRNA + 216 glyT_tRNA + 396 glyU_tRNA + 44640 H+ + 540 hisR_tRNA + 1728 ile1_tRNA + 72 ile2_tRNA + 1440 leu1_tRNA + 648 leu2_tRNA + 576 leuU_tRNA + 72 leuW_tRNA + 360 leuZ_tRNA + 576 lys1_tRNA + 828 met1_tRNA + 111780 mg2 + 1260 phe1_tRNA + 44640 Phosphate + 468 pro1_tRNA + 108 pro2_tRNA + 216 proL_tRNA + 252 proM_tRNA + rib_70_elo2_b3747_36_cplx + 252 ser1_tRNA + 144 ser2_tRNA + 468 ser3_tRNA + 252 serT_tRNA + 360 serV_tRNA + 648 thr1_tRNA + 252 thr2_tRNA + 324 thr3_tRNA + 108 thrU_tRNA + 504 trpT_tRNA + 612 tyr1_tRNA + 1008 val1_tRNA + 576 val2_tRNA + 396 val3_tRNA. tl_elo_b3747_36_rib2, no gene assigned.
- 138 EF-G.GTP + 8 EF-Tu.GTP.ala1-tRNA + EF-Tu.GTP.ala2-tRNA + 4 EF-Tu.GTP.arg1-tRNA + 5 EF-Tu.GTP.asn1-tRNA + 4 EF-Tu.GTP.asp1-tRNA + 3 EF-Tu.GTP.cysT-tRNA + 6 EF-Tu.GTP.gln1-tRNA + 5 EF-Tu.GTP.gln2-tRNA + 10 EF-Tu.GTP.glu1-tRNA + 5 EF-Tu.GTP.gly1-tRNA + 3 EF-Tu.GTP.glyT-tRNA + 7 EF-Tu.GTP.hisR-tRNA + 12 EF-Tu.GTP.ile1-tRNA + 4 EF-Tu.GTP.leu1-tRNA + EF-Tu.GTP.leu2-tRNA + 5 EF-Tu.GTP.leuU-tRNA + 2 EF-Tu.GTP.leuZ-tRNA + 6 EF-Tu.GTP.lys1-tRNA + 3 EF-Tu.GTP.met1-tRNA + 3 EF-Tu.GTP.phe1-tRNA + 2 EF-Tu.GTP.pro1-tRNA + EF-Tu.GTP.pro2-tRNA + 2 EF-Tu.GTP.proL-tRNA + EF-Tu.GTP.ser1-tRNA + 3 EF-Tu.GTP.ser2-tRNA + EF-Tu.GTP.ser3-tRNA + EF-Tu.GTP.serT-tRNA + 3 EF-Tu.GTP.serV-tRNA + 6 EF-Tu.GTP.thr1-tRNA + EF-Tu.GTP.thr2-tRNA + 5 EF-Tu.GTP.thr3-tRNA + 2 EF-Tu.GTP.thrU-tRNA + 2 EF-Tu.GTP.tyr1-tRNA + 7 EF-Tu.GTP.val1-tRNA + 3 EF-Tu.GTP.val2-tRNA + EF-Tu.GTP.val3-tRNA + 690 mg2 + rib_ini_b3748_1 -> rib_70_elo1_b3748_1_cplx. tl_elo_b3748_1_rib1, no gene assigned.
- 137 H2O + rib_70_elo1_b3748_1_cplx -> 137 EF-G.GDP + 137 EF-Tu.GDP + 8 ala1_tRNA + ala2_tRNA + 4 arg1_tRNA + 5 asn1_tRNA + 4 asp1_tRNA + 3 cysT_tRNA + fmet_tRNA + 6 gln1_tRNA + 5 gln2_tRNA + 10 glu1_tRNA + 5 gly1_tRNA + 3 glyT_tRNA + 274 H+ + 7 hisR_tRNA + 12 ile1_tRNA + 4 leu1_tRNA + leu2_tRNA + 5 leuU_tRNA + 2 leuZ_tRNA + 6 lys1_tRNA + 3 met1_tRNA + 690 mg2 + 2 phe1_tRNA + 274 Phosphate + 2 pro1_tRNA + pro2_tRNA + 2 proL_tRNA + rib_70_elo2_b3748_1_cplx + ser1_tRNA + 3 ser2_tRNA + ser3_tRNA + serT_tRNA + 3 serV_tRNA + 6 thr1_tRNA + thr2_tRNA + 5 thr3_tRNA + 2 thrU_tRNA + 2 tyr1_tRNA + 7 val1_tRNA + 3 val2_tRNA + val3_tRNA. tl_elo_b3748_1_rib2, no gene assigned.
- 552 EF-G.GTP + 32 EF-Tu.GTP.ala1-tRNA + 4 EF-Tu.GTP.ala2-tRNA + 16 EF-Tu.GTP.arg1-tRNA + 20 EF-Tu.GTP.asn1-tRNA + 16 EF-Tu.GTP.asp1-tRNA + 12 EF-Tu.GTP.cysT-tRNA + 24 EF-Tu.GTP.gln1-tRNA + 20 EF-Tu.GTP.gln2-tRNA + 40 EF-Tu.GTP.glu1-tRNA + 20 EF-Tu.GTP.gly1-tRNA + 12 EF-Tu.GTP.glyT-tRNA + 28 EF-Tu.GTP.hisR-tRNA + 48 EF-Tu.GTP.ile1-tRNA + 16 EF-Tu.GTP.leu1-tRNA + 4 EF-Tu.GTP.leu2-tRNA + 20 EF-Tu.GTP.leuU-tRNA + 8 EF-Tu.GTP.leuZ-tRNA + 24 EF-Tu.GTP.lys1-tRNA + 12 EF-Tu.GTP.met1-tRNA + 12 EF-Tu.GTP.phe1-tRNA + 8 EF-Tu.GTP.pro1-tRNA + 4 EF-Tu.GTP.pro2-tRNA + 8 EF-Tu.GTP.proL-tRNA + 4 EF-Tu.GTP.ser1-tRNA + 12 EF-Tu.GTP.ser2-tRNA + 4 EF-Tu.GTP.ser3-tRNA + 4 EF-Tu.GTP.serT-tRNA + 12 EF-Tu.GTP.serV-tRNA + 24 EF-Tu.GTP.thr1-tRNA + 4 EF-Tu.GTP.thr2-tRNA + 20 EF-Tu.GTP.thr3-tRNA + 8 EF-Tu.GTP.thrU-tRNA + 8 EF-Tu.GTP.tyr1-tRNA + 28 EF-Tu.GTP.val1-tRNA + 12 EF-Tu.GTP.val2-tRNA + 4 EF-Tu.GTP.val3-tRNA + 2760 mg2 + rib_ini_b3748_4 -> rib_70_elo1_b3748_4_cplx. tl_elo_b3748_4_rib1, no gene assigned.
- 548 H2O + rib_70_elo1_b3748_4_cplx -> 548 EF-G.GDP + 548 EF-Tu.GDP + 32 ala1_tRNA + 4 ala2_tRNA + 16 arg1_tRNA + 20 asn1_tRNA + 16 asp1_tRNA + 12 cysT_tRNA + 4 fmet_tRNA + 24 gln1_tRNA + 20 gln2_tRNA + 40 glu1_tRNA + 20 gly1_tRNA + 12 glyT_tRNA + 1096 H+ + 28 hisR_tRNA + 48 ile1_tRNA + 16 leu1_tRNA + 4 leu2_tRNA + 20 leuU_tRNA + 8 leuZ_tRNA + 24 lys1_tRNA + 12 met1_tRNA + 2760 mg2 + 8 phe1_tRNA + 1096 Phosphate + 8 pro1_tRNA + 4 pro2_tRNA + 8 proL_tRNA + rib_70_elo2_b3748_4_cplx + 4 ser1_tRNA + 12 ser2_tRNA + 4 ser3_tRNA + 4 serT_tRNA + 12 serV_tRNA + 24 thr1_tRNA + 4 thr2_tRNA + 20 thr3_tRNA + 8 thrU_tRNA + 8 tyr1_tRNA + 28 val1_tRNA + 12 val2_tRNA + 4 val3_tRNA. tl_elo_b3748_4_rib2, no gene assigned.
- 1104 EF-G.GTP + 64 EF-Tu.GTP.ala1-tRNA + 8 EF-Tu.GTP.ala2-tRNA + 32 EF-Tu.GTP.arg1-tRNA + 40 EF-Tu.GTP.asn1-tRNA + 32 EF-Tu.GTP.asp1-tRNA + 24 EF-Tu.GTP.cysT-tRNA + 48 EF-Tu.GTP.gln1-tRNA + 40 EF-Tu.GTP.gln2-tRNA + 80 EF-Tu.GTP.glu1-tRNA + 40 EF-Tu.GTP.gly1-tRNA + 24 EF-Tu.GTP.glyT-tRNA + 56 EF-Tu.GTP.hisR-tRNA + 96 EF-Tu.GTP.ile1-tRNA + 32 EF-Tu.GTP.leu1-tRNA + 8 EF-Tu.GTP.leu2-tRNA + 40 EF-Tu.GTP.leuU-tRNA + 16 EF-Tu.GTP.leuZ-tRNA + 48 EF-Tu.GTP.lys1-tRNA + 24 EF-Tu.GTP.met1-tRNA + 24 EF-Tu.GTP.phe1-tRNA + 16 EF-Tu.GTP.pro1-tRNA + 8 EF-Tu.GTP.pro2-tRNA + 16 EF-Tu.GTP.proL-tRNA + 8 EF-Tu.GTP.ser1-tRNA + 24 EF-Tu.GTP.ser2-tRNA + 8 EF-Tu.GTP.ser3-tRNA + 8 EF-Tu.GTP.serT-tRNA + 24 EF-Tu.GTP.serV-tRNA + 48 EF-Tu.GTP.thr1-tRNA + 8 EF-Tu.GTP.thr2-tRNA + 40 EF-Tu.GTP.thr3-tRNA + 16 EF-Tu.GTP.thrU-tRNA + 16 EF-Tu.GTP.tyr1-tRNA + 56 EF-Tu.GTP.val1-tRNA + 24 EF-Tu.GTP.val2-tRNA + 8 EF-Tu.GTP.val3-tRNA + 5520 mg2 + rib_ini_b3748_8 -> rib_70_elo1_b3748_8_cplx. tl_elo_b3748_8_rib1, no gene assigned.
- 1096 H2O + rib_70_elo1_b3748_8_cplx -> 1096 EF-G.GDP + 1096 EF-Tu.GDP + 64 ala1_tRNA + 8 ala2_tRNA + 32 arg1_tRNA + 40 asn1_tRNA + 32 asp1_tRNA + 24 cysT_tRNA + 8 fmet_tRNA + 48 gln1_tRNA + 40 gln2_tRNA + 80 glu1_tRNA + 40 gly1_tRNA + 24 glyT_tRNA + 2192 H+ + 56 hisR_tRNA + 96 ile1_tRNA + 32 leu1_tRNA + 8 leu2_tRNA + 40 leuU_tRNA + 16 leuZ_tRNA + 48 lys1_tRNA + 24 met1_tRNA + 5520 mg2 + 16 phe1_tRNA + 2192 Phosphate + 16 pro1_tRNA + 8 pro2_tRNA + 16 proL_tRNA + rib_70_elo2_b3748_8_cplx + 8 ser1_tRNA + 24 ser2_tRNA + 8 ser3_tRNA + 8 serT_tRNA + 24 serV_tRNA + 48 thr1_tRNA + 8 thr2_tRNA + 40 thr3_tRNA + 16 thrU_tRNA + 16 tyr1_tRNA + 56 val1_tRNA + 24 val2_tRNA + 8 val3_tRNA. tl_elo_b3748_8_rib2, no gene assigned.